A KEGG organism pathway
Organism: Lacticaseibacillus rhamnosus LOCK900 (Prokaryotes > Bacteria > Bacilli > Lacticaseibacillus)
The steps and any description are KEGG's general ones. This genome's genes are matched to them by orthology.

Reaction sequence 1 (genes listed for only part of it):
(1) Chorismate => Anthranilate. Reaction R00985 or R00986. No gene is listed for this step.
(2) Anthranilate <=> N-(5-Phospho-D-ribosyl)anthranilate. N-(5-Phospho-D-ribosyl)anthranilate + Diphosphate <=> Anthranilate + 5-Phospho-alpha-D-ribose 1-diphosphate (R01073, EC 2.4.2.18). Catalysed by anthranilate phosphoribosyltransferase: LOCK900_0086.
(3) N-(5-Phospho-D-ribosyl)anthranilate <=> 1-(2-Carboxyphenylamino)-1-deoxy-D-ribulose 5-phosphate (R03509, EC 5.3.1.24). Catalysed by phosphoribosylanthranilate isomerase: LOCK900_0084.
(4) 1-(2-Carboxyphenylamino)-1-deoxy-D-ribulose 5-phosphate <=> Indoleglycerol phosphate. 1-(2-Carboxyphenylamino)-1-deoxy-D-ribulose 5-phosphate <=> Indoleglycerol phosphate + CO2 + H2O (R03508, EC 4.1.1.48). Catalysed by indole-3-glycerol phosphate synthase: LOCK900_0085.
(5) Indoleglycerol phosphate <=> L-Tryptophan. L-Serine + Indoleglycerol phosphate <=> L-Tryptophan + D-Glyceraldehyde 3-phosphate + H2O (R02722, EC 4.2.1.20). Catalysed by tryptophan synthase alpha chain: LOCK900_0082; tryptophan synthase beta chain: LOCK900_0083.

Further reactions:
- Chorismate <=> Prephenate (R01715, EC 5.4.99.5). Catalysed by chorismate mutase: LOCK900_0978.
- Phenylpyruvate <=> L-Phenylalanine. L-Phenylalanine + 2-Oxoglutarate <=> Phenylpyruvate + L-Glutamate (R00694, EC 2.6.1.9). Catalysed by histidinol-phosphate aminotransferase: LOCK900_1409, LOCK900_1419.
- 3-(4-Hydroxyphenyl)pyruvate <=> L-Tyrosine. L-Tyrosine + 2-Oxoglutarate <=> 3-(4-Hydroxyphenyl)pyruvate + L-Glutamate (R00734, EC 2.6.1.9). Catalysed by histidinol-phosphate aminotransferase: LOCK900_1409, LOCK900_1419.
- Indoleglycerol phosphate <=> Indole. Indoleglycerol phosphate <=> Indole + D-Glyceraldehyde 3-phosphate (R02340, EC 4.2.1.20). Catalysed by tryptophan synthase alpha chain: LOCK900_0082; tryptophan synthase beta chain: LOCK900_0083.
- Indole => L-Tryptophan. L-Serine + Indole <=> L-Tryptophan + H2O (R00674, EC 4.2.1.20). Catalysed by tryptophan synthase alpha chain: LOCK900_0082; tryptophan synthase beta chain: LOCK900_0083.

Name of this pathway: Phenylalanine, tyrosine and tryptophan biosynthesis - Lacticaseibacillus rhamnosus LOCK900
KEGG pathway lro00400
Class: Metabolism > Amino acid metabolism
